Path2Models BMID000000141687: Riboflavin metabolism
Organism: Rubrobacter xylanophilus (strain DSM 9941 / NBRC 16129)
14 reactions and 19 genes.
The model assigns no subsystems; reactions are grouped by the KEGG pathway of their KEGG reaction, so a group may be only a fragment of its pathway. Arrows are two-way because the pipeline did not curate directions.

1. Hydroquinone:oxygen oxidoreductase (MNXR15031_i), EC 1.14.18.1
   2 H2O + 2 1,4-benzoquinone <-> 2 hydroquinone + dioxygen  (intracellular)
   Genes: Rxyl_1947

2. ATP:FMN adenylyltransferase (MNXR55426_i), EC 2.7.7.2
   H(+) + ATP + flavin mononucleotide <-> diphosphate(3-) + FAD  (intracellular)
   Genes: Rxyl_1416 or MetaCyc_GH8O_1441_MONOMER

3. GTP 7,8-8,9-dihydrolase (diphosphate-forming) (MNXR2835_i), EC 3.5.4.25
   3 H2O + GTP <-> 2 H(+) + diphosphate(3-) + formate + 2,5-diamino-4-hydroxy-6-(5-phosphonatoribosylamino)pyrimidine(3-)  (intracellular)
   Genes: Rxyl_1366 or MetaCyc_GH8O_1036_MONOMER or MetaCyc_GH8O_2016_MONOMER or MetaCyc_GH8O_386_MONOMER or MetaCyc_GH8O_1391_MONOMER or MetaCyc_GH8O_1814_MONOMER

4. 2,5-Diamino-6-hydroxy-4-(5-phosphoribosylamino)-pyrimidine 2-aminohydrolase (MNXR1583_i), EC 3.5.4.26
   H(+) + H2O + 2,5-diamino-4-hydroxy-6-(5-phosphonatoribosylamino)pyrimidine(3-) <-> NH4(+) + 5-amino-6-(5-phospho-D-ribosylamino)uracil  (intracellular)
   Genes: Rxyl_1364 or MetaCyc_GH8O_1389_MONOMER

5. 5-amino-6-(5-phosphoribitylamino)uracil:NADP+ 1'-oxidoreductase (MNXR745_i), EC 1.1.1.193
   H(+) + 5-amino-6-(5-phospho-D-ribosylamino)uracil + NADPH <-> 5-amino-6-(5-phospho-D-ribitylamino)uracil + NADP(+)  (intracellular)
   Genes: Rxyl_1364 or Rxyl_2578 or MetaCyc_GH8O_1389_MONOMER

6. R07280 (MNXR4352_i), EC 3.1.3.-
   5-amino-6-(D-ribitylamino)uracil + phosphate <-> 5-amino-6-(5-phospho-D-ribitylamino)uracil + H2O  (intracellular)

7. FMNH2:NADP+ oxidoreductase (MNXR55424_i), EC 1.5.1.-, 1.5.1.29, 1.5.1.38, 1.5.1.39
   2 H(+) + flavin mononucleotide + NADPH <-> FMNH2 + NADP(+)  (intracellular)
   Genes: Rxyl_1783 or MetaCyc_GH8O_1817_MONOMER

8. FMNH2:NAD+ oxidoreductase (MNXR55427_i), EC 1.5.1.-, 1.5.1.29, 1.5.1.39, 1.5.1.41, 1.5.1.42
   2 H(+) + NADH(2-) + flavin mononucleotide <-> FMNH2 + NAD(+)  (intracellular)
   Genes: Rxyl_1783 or MetaCyc_GH8O_2300_MONOMER

9. D-ribulose 5-phosphate formate-lyase (L-3,4-dihydroxybutan-2-one 4-phosphate-forming) (MNXR55201_i), EC 4.1.99.12
   H(+) + 1-deoxy-L-glycero-tetrulose 4-phosphate + formate <-> D-ribulose 5-phosphate(2-)  (intracellular)
   Genes: Rxyl_1366 or MetaCyc_GH8O_1391_MONOMER

10. ATP:riboflavin 5'-phosphotransferase (MNXR55877_i), EC 2.7.1.26
   H(+) + flavin mononucleotide + ADP <-> riboflavin + ATP  (intracellular)
   Genes: Rxyl_1416 or MetaCyc_GH8O_1441_MONOMER

11. 6,7-Dimethyl-8-(1-D-ribityl)lumazine:6,7-dimethyl-8-(1-D-ribityl)lumazine 2,3-butanediyltransferase (MNXR4584_i), EC 2.5.1.9
   H(+) + riboflavin + 5-amino-6-(D-ribitylamino)uracil <-> H(+) + 2 6,7-dimethyl-8-(1-D-ribityl)lumazine  (intracellular)
   Genes: Rxyl_1365 or MetaCyc_GH8O_1390_MONOMER or MetaCyc_GH8O_1392_MONOMER

12. 5-amino-6-(D-ribitylamino)uracil butanedionetransferase (MNXR55878_i), EC 2.5.1.78, 2.5.1.9
   H(+) + 6,7-dimethyl-8-(1-D-ribityl)lumazine + 2 H2O + phosphate <-> H(+) + 1-deoxy-L-glycero-tetrulose 4-phosphate + 5-amino-6-(D-ribitylamino)uracil  (intracellular)
   Genes: Rxyl_1367 or MetaCyc_GH8O_1392_MONOMER

13. CTP:riboflavin 5'-phosphotransferase (MNXR57281_i), EC 2.7.1.161
   H(+) + CDP + flavin mononucleotide <-> riboflavin + CTP(3-)  (intracellular)
   Genes: Rxyl_1416

14. GTP 8,9-hydrolase (phosphate-forming) (MNXR57056_i), EC 3.5.4.29
   3 H2O + GTP <-> 2 H(+) + 2-amino-5-formylamino-6-(1-D-ribosylamino)pyrimidin-4(3H)-one 5'-phosphate + 2 phosphate  (intracellular)
   Genes: MetaCyc_GH8O_1036_MONOMER or MetaCyc_GH8O_2016_MONOMER